EMBL GEMs Bacteroides coprophilus DSM 18228 JCM 13818: Energy Metabolism
Organism: Bacteroides coprophilus DSM 18228 JCM 13818
7 reactions and 8 genes.
The model file names no subsystems; reactions are grouped by the subsystem or pathway that their identifiers have in BiGG, VMH, KEGG or MetaCyc, so a group may be only a fragment of its pathway.

reaction | equation | compartment | EC | gene rule | PMID
FERIRDe: Quinon:iron(III) oxidoreductase | 2 Fe3+ [extracellular space] + Ubiquinol [cytosol] → 2 Fe2+ [extracellular space] + 2 H+ [extracellular space] + Ubiquinone [cytosol] | several | - | - | -
NADFADOR: NAD:FAD oxidoreductase | Flavin adenine dinucleotide reduced + 2 Nicotinamide adenine dinucleotide + Ferredoxin (reduced form 4:2) ⇌ Flavin adenine dinucleotide oxidized + 2 Nicotinamide adenine dinucleotide - reduced + Ferredoxin (oxidized form 4:2) | cytosol | - | (I6J50_RS13820 and I6J50_RS13815) or (I6J50_RS13815 and I6J50_RS11915) | -
NADHDH: NADH dehydrogenase | 3 H+ [cytosol] + Nicotinamide adenine dinucleotide - reduced [cytosol] + Ubiquinone [cytosol] → Nicotinamide adenine dinucleotide [cytosol] + 2 H+ [extracellular space] + Ubiquinol [cytosol] | several | - | I6J50_RS01055 | -
CYTBCYTC: Cytochrome b Cytochrome c electron transfer | Ferrocytochrome c C42H53FeN8O6S2 + Ferricytochrome c ⇌ Ferricytochrome b + Ferrocytochrome C | cytosol | - | I6J50_RS09110 | -
CYTBMQOR2pp: Cytochrome b Menaquinone oxidoreductase | Menaquinol 8 [cytosol] + 2 Ferricytochrome b [cytosol] → Menaquinone 8 [cytosol] + 2 H+ [periplasm] + 2 Ferrocytochrome c C42H53FeN8O6S2 [cytosol] | several | - | - | -
RDXR: Rubredoxin oxidoreductase | Nicotinamide adenine dinucleotide - reduced + 2 Rubredoxin oxidized → H+ + Nicotinamide adenine dinucleotide + 2 Rubredoxin reduced | cytosol | - | rd and WP_008144240.1 | -
ROO: Rubredoxin oxygen reductase | 4 H+ + O2 + 4 Rubredoxin reduced → 2 H2O + 4 Rubredoxin oxidized | cytosol | - | rd and I6J50_RS11390 | -